Transport, periplasmatic in Escherichia coli HM605 (part 2 of 6)
Subsystem of AGORA2 Escherichia coli HM605, a genome-scale metabolic model of Escherichia coli HM605, version 2.01. It holds 1135 reactions.

176. L-alanyl-L-glutamine transport via ABC system, periplasmatic (ALAGLNabcpp)
   L-alanyl-L-glutamine [periplasm] + ATP [cytosol] + Water [cytosol] → ADP [cytosol] + L-alanyl-L-glutamine [cytosol] + proton [cytosol] + hydrogenphosphate [cytosol]

177. L-alanyl-L-glutamate diffusion extracellular to periplasm (ALAGLUtex)
   L-alanyl-L-glutamate [extracellular space] ⇌ L-alanyl-L-glutamate [periplasm]

178. L-alanyl-L-glutamate transport via ABC system, periplasmatic (ALAGLUabcpp)
   L-alanyl-L-glutamate [periplasm] + ATP [cytosol] + Water [cytosol] → ADP [cytosol] + L-alanyl-L-glutamate [cytosol] + proton [cytosol] + hydrogenphosphate [cytosol]

179. L-alanylglycine diffusion extracellular to periplasm (ALAGLYtex)
   L-alanylglycine [extracellular space] ⇌ L-alanylglycine [periplasm]

180. L-alanylglycine transport via ABC system, periplasmatic (ALAGLYabcpp)
   L-alanylglycine [periplasm] + ATP [cytosol] + Water [cytosol] → ADP [cytosol] + L-alanylglycine [cytosol] + proton [cytosol] + hydrogenphosphate [cytosol]

181. L-alanyl-L-histidine diffusion extracellular to periplasm (ALAHIStex)
   L-alanyl-L-histidine [extracellular space] ⇌ L-alanyl-L-histidine [periplasm]

182. L-alanyl-L-histidine transport via ABC system, periplasmatic (ALAHISabcpp)
   L-alanyl-L-histidine [periplasm] + ATP [cytosol] + Water [cytosol] → ADP [cytosol] + L-alanyl-L-histidine [cytosol] + proton [cytosol] + hydrogenphosphate [cytosol]

183. L-alanyl-L-leucine diffusion extracellular to periplasm (ALALEUtex)
   L-alanyl-L-leucine [extracellular space] ⇌ L-alanyl-L-leucine [periplasm]

184. L-alanyl-L-leucine transport via ABC system, periplasmatic (ALALEUabcpp)
   L-alanyl-L-leucine [periplasm] + ATP [cytosol] + Water [cytosol] → ADP [cytosol] + L-alanyl-L-leucine [cytosol] + proton [cytosol] + hydrogenphosphate [cytosol]

185. L-alanyl-L-threonine diffusion extracellular to periplasm (ALATHRtex)
   L-alanyl-L-threonine [extracellular space] ⇌ L-alanyl-L-threonine [periplasm]

186. L-alanyl-L-threonine transport via ABC system, periplasmatic (ALATHRabcpp)
   L-alanyl-L-threonine [periplasm] + ATP [cytosol] + Water [cytosol] → ADP [cytosol] + L-alanyl-L-threonine [cytosol] + proton [cytosol] + hydrogenphosphate [cytosol]

187. D-alanine diffusion extracellular to periplasm (ALA_Dtex)
   D-alanine [extracellular space] ⇌ D-alanine [periplasm]

188. D-Alanine Transport via Proton Symport, periplasmatic (DALAt2rpp)
   D-alanine [periplasm] + proton [periplasm] ⇌ D-alanine [cytosol] + proton [cytosol]

189. L-alanine diffusion extracellular to periplasm (ALA_Ltex)
   L-alanine [extracellular space] ⇌ L-alanine [periplasm]

190. Transport of Alanine via Pat4, periplasmatic (ALAPAT4tepp)
   L-alanine [periplasm] ⇌ L-alanine [cytosol]

191. L-alanine transport in via proton symport, periplasmatic (ALAt2pp)
   L-alanine [periplasm] + proton [periplasm] → L-alanine [cytosol] + proton [cytosol]

192. Allantoin diffusion extracellular to periplasm (ALLTNtex)
   Allantoin [extracellular space] ⇌ Allantoin [periplasm]

193. Allatoin transport in via proton symport, periplasmatic (ALLTNt2rpp)
   Allantoin [periplasm] + proton [periplasm] ⇌ Allantoin [cytosol] + proton [cytosol]

194. 4-Hydroxyalprazolam Glucuronide diffusion extracellular to periplasm (ALPZ_4OH_GLCtex)
   4-Hydroxyalprazolam Glucuronide [extracellular space] ⇌ 4-Hydroxyalprazolam Glucuronide [periplasm]

195. Glucuronate transport in via proton symport 4-Hydroxyalprazolam Glucuronide, periplasmatic (ALPZ_4OH_GLCt2pp)
   4-Hydroxyalprazolam Glucuronide [periplasm] + proton [periplasm] → 4-Hydroxyalprazolam Glucuronide [cytosol] + proton [cytosol]

196. beta-glucuronidase reaction product export 4-Hydroxyalprazolam, periplasmatic (ALPZ_4OHtepp)
   4-Hydroxyalprazolam [cytosol] → 4-Hydroxyalprazolam [periplasm]

197. 4-Hydroxyalprazolam diffusion extracellular to periplasm (ALPZ_4OHtex)
   4-Hydroxyalprazolam [extracellular space] ⇌ 4-Hydroxyalprazolam [periplasm]

198. Alpha-Hydroxyalprazolam Glucuronide diffusion extracellular to periplasm (ALPZ_AOH_GLCtex)
   Alpha-Hydroxyalprazolam Glucuronide [extracellular space] ⇌ Alpha-Hydroxyalprazolam Glucuronide [periplasm]

199. Glucuronate transport in via proton symport Alpha-Hydroxyalprazolam Glucuronide, periplasmatic (ALPZ_AOH_GLCt2pp)
   Alpha-Hydroxyalprazolam Glucuronide [periplasm] + proton [periplasm] → Alpha-Hydroxyalprazolam Glucuronide [cytosol] + proton [cytosol]

200. beta-glucuronidase reaction product export Alpha-Hydroxyalprazolam, periplasmatic (ALPZ_AOHtepp)
   Alpha-Hydroxyalprazolam [cytosol] → Alpha-Hydroxyalprazolam [periplasm]

201. Alpha-Hydroxyalprazolam diffusion extracellular to periplasm (ALPZ_AOHtex)
   Alpha-Hydroxyalprazolam [extracellular space] ⇌ Alpha-Hydroxyalprazolam [periplasm]

202. Desmethylalfentanil Glucuronide (AM14 Glucuronide) diffusion extracellular to periplasm (AM14_GLCtex)
   Desmethylalfentanil Glucuronide (AM14 Glucuronide) [extracellular space] ⇌ Desmethylalfentanil Glucuronide (AM14 Glucuronide) [periplasm]

203. Glucuronate transport in via proton symport Desmethylalfentanil Glucuronide (AM14 Glucuronide), periplasmatic (AM14_GLCt2pp)
   Desmethylalfentanil Glucuronide (AM14 Glucuronide) [periplasm] + proton [periplasm] → Desmethylalfentanil Glucuronide (AM14 Glucuronide) [cytosol] + proton [cytosol]

204. beta-glucuronidase reaction product export Desmethylalfentanil (AM14), periplasmatic (AM14tepp)
   Desmethylalfentanil (AM14) [cytosol] → Desmethylalfentanil (AM14) [periplasm]

205. Desmethylalfentanil (AM14) diffusion extracellular to periplasm (AM14tex)
   Desmethylalfentanil (AM14) [extracellular space] ⇌ Desmethylalfentanil (AM14) [periplasm]

206. beta-glucuronidase reaction product export AM1c (cyclosporine), periplasmatic (AM1CCStepp)
   AM1c (cyclosporine) [cytosol] → AM1c (cyclosporine) [periplasm]

207. AM1c (cyclosporine) diffusion extracellular to periplasm (AM1CCStex)
   AM1c (cyclosporine) [extracellular space] ⇌ AM1c (cyclosporine) [periplasm]

208. AM1c-glucuronide (cyclosporine) diffusion extracellular to periplasm (AM1CGLCtex)
   AM1c-glucuronide (cyclosporine) [extracellular space] ⇌ AM1c-glucuronide (cyclosporine) [periplasm]

209. Glucuronate transport in via proton symport AM1c-glucuronide (cyclosporine), periplasmatic (AM1CGLCt2pp)
   AM1c-glucuronide (cyclosporine) [periplasm] + proton [periplasm] → AM1c-glucuronide (cyclosporine) [cytosol] + proton [cytosol]

210. N-(4-Hydroxyphenyl)Propanamide Glucuronide (AM5 Glucuronide) diffusion extracellular to periplasm (AM5_GLCtex)
   N-(4-Hydroxyphenyl)Propanamide Glucuronide (AM5 Glucuronide) [extracellular space] ⇌ N-(4-Hydroxyphenyl)Propanamide Glucuronide (AM5 Glucuronide) [periplasm]

211. Glucuronate transport in via proton symport N-(4-Hydroxyphenyl)Propanamide Glucuronide (AM5 Glucuronide), periplasmatic (AM5_GLCt2pp)
   N-(4-Hydroxyphenyl)Propanamide Glucuronide (AM5 Glucuronide) [periplasm] + proton [periplasm] → N-(4-Hydroxyphenyl)Propanamide Glucuronide (AM5 Glucuronide) [cytosol] + proton [cytosol]

212. beta-glucuronidase reaction product export N-(4-Hydroxyphenyl)Propanamide (AM5), periplasmatic (AM5tepp)
   N-(4-Hydroxyphenyl)Propanamide (AM5) [cytosol] → N-(4-Hydroxyphenyl)Propanamide (AM5) [periplasm]

213. N-(4-Hydroxyphenyl)Propanamide (AM5) diffusion extracellular to periplasm (AM5tex)
   N-(4-Hydroxyphenyl)Propanamide (AM5) [extracellular space] ⇌ N-(4-Hydroxyphenyl)Propanamide (AM5) [periplasm]

214. Desmethylnoralfentanil Glucuronide (AM6 Glucuronide) diffusion extracellular to periplasm (AM6_GLCtex)
   Desmethylnoralfentanil Glucuronide (AM6 Glucuronide) [extracellular space] ⇌ Desmethylnoralfentanil Glucuronide (AM6 Glucuronide) [periplasm]

215. Glucuronate transport in via proton symport Desmethylnoralfentanil Glucuronide (AM6 Glucuronide), periplasmatic (AM6_GLCt2pp)
   Desmethylnoralfentanil Glucuronide (AM6 Glucuronide) [periplasm] + proton [periplasm] → Desmethylnoralfentanil Glucuronide (AM6 Glucuronide) [cytosol] + proton [cytosol]

216. beta-glucuronidase reaction product export Desmethylnoralfentanil (AM6), periplasmatic (AM6tepp)
   Desmethylnoralfentanil (AM6) [cytosol] → Desmethylnoralfentanil (AM6) [periplasm]

217. Desmethylnoralfentanil (AM6) diffusion extracellular to periplasm (AM6tex)
   Desmethylnoralfentanil (AM6) [extracellular space] ⇌ Desmethylnoralfentanil (AM6) [periplasm]

218. Carboxylamiodarone Glucuronide (M19) diffusion extracellular to periplasm (AMIO_C_GLCtex)
   Carboxylamiodarone Glucuronide (M19) [extracellular space] ⇌ Carboxylamiodarone Glucuronide (M19) [periplasm]

219. Glucuronate transport in via proton symport Carboxylamiodarone Glucuronide (M19), periplasmatic (AMIO_C_GLCt2pp)
   Carboxylamiodarone Glucuronide (M19) [periplasm] + proton [periplasm] → Carboxylamiodarone Glucuronide (M19) [cytosol] + proton [cytosol]

220. beta-glucuronidase reaction product export Carboxylamiodarone (M12), periplasmatic (AMIO_Ctepp)
   Carboxylamiodarone (M12) [cytosol] → Carboxylamiodarone (M12) [periplasm]

221. Carboxylamiodarone (M12) diffusion extracellular to periplasm (AMIO_Ctex)
   Carboxylamiodarone (M12) [extracellular space] ⇌ Carboxylamiodarone (M12) [periplasm]

222. Amiodarone Glucuronide (M16) diffusion extracellular to periplasm (AMIO_GLCtex)
   Amiodarone Glucuronide (M16) [extracellular space] ⇌ Amiodarone Glucuronide (M16) [periplasm]

223. Glucuronate transport in via proton symport Amiodarone Glucuronide (M16), periplasmatic (AMIO_GLCt2pp)
   Amiodarone Glucuronide (M16) [periplasm] + proton [periplasm] → Amiodarone Glucuronide (M16) [cytosol] + proton [cytosol]

224. beta-glucuronidase reaction product export Amiodarone, periplasmatic (AMIOtepp)
   Amiodarone [cytosol] → Amiodarone [periplasm]

225. Amiodarone diffusion extracellular to periplasm (AMIOtex)
   Amiodarone [extracellular space] ⇌ Amiodarone [periplasm]

226. Amantadine M6 Glucuronide diffusion extracellular to periplasm (AMNTD_M6_GLCtex)
   Amantadine M6 Glucuronide [extracellular space] ⇌ Amantadine M6 Glucuronide [periplasm]

227. Glucuronate transport in via proton symport Amantadine M6 Glucuronide, periplasmatic (AMNTD_M6_GLCt2pp)
   Amantadine M6 Glucuronide [periplasm] + proton [periplasm] → Amantadine M6 Glucuronide [cytosol] + proton [cytosol]

228. beta-glucuronidase reaction product export Oxidation Product Of M3 M6, periplasmatic (AMNTD_M6tepp)
   Oxidation Product Of M3 M6 [cytosol] → Oxidation Product Of M3 M6 [periplasm]

229. Oxidation Product Of M3 M6 diffusion extracellular to periplasm (AMNTD_M6tex)
   Oxidation Product Of M3 M6 [extracellular space] ⇌ Oxidation Product Of M3 M6 [periplasm]

230. 4-Aminobenzoylglycine Glucuronide diffusion extracellular to periplasm (AMN_B_GLY_GLCtex)
   4-Aminobenzoylglycine Glucuronide [extracellular space] ⇌ 4-Aminobenzoylglycine Glucuronide [periplasm]

231. Glucuronate transport in via proton symport 4-Aminobenzoylglycine Glucuronide, periplasmatic (AMN_B_GLY_GLCt2pp)
   4-Aminobenzoylglycine Glucuronide [periplasm] + proton [periplasm] → 4-Aminobenzoylglycine Glucuronide [cytosol] + proton [cytosol]

232. beta-glucuronidase reaction product export 4-Aminobenzoylglycine, periplasmatic (AMN_B_GLYtepp)
   4-Aminobenzoylglycine [cytosol] → 4-Aminobenzoylglycine [periplasm]

233. 4-Aminobenzoylglycine diffusion extracellular to periplasm (AMN_B_GLYtex)
   4-Aminobenzoylglycine [extracellular space] ⇌ 4-Aminobenzoylglycine [periplasm]

234. L-arabinose diffusion extracellular to periplasm (ARAB_Ltex)
   L-arabinose [extracellular space] ⇌ L-arabinose [periplasm]

235. L-arabinose transport via ABC system, periplasmatic (ARBabcpp), EC 3.6.3.17
   L-arabinose [periplasm] + ATP [cytosol] + Water [cytosol] → ADP [cytosol] + L-arabinose [cytosol] + proton [cytosol] + hydrogenphosphate [cytosol]

236. Arbutin diffusion extracellular to periplasm (ARBTtex)
   Arbutin [extracellular space] ⇌ Arbutin [periplasm]

237. arbutin transport via PEP:Pyr PTS, periplasmatic (ARBTptspp)
   Arbutin [periplasm] + Phosphoenolpyruvate [cytosol] → Arbutin 6-phosphate [cytosol] + Pyruvate [cytosol]

238. L-arginine diffusion extracellular to periplasm (ARG_Ltex)
   L-arginine [extracellular space] ⇌ L-arginine [periplasm]

239. Y+Lat2 Utilized Transport, periplasmatic (r1667pp)
   L-arginine [periplasm] + Ornithine [cytosol] ⇌ L-arginine [cytosol] + Ornithine [periplasm]

240. ornithine transport via ABC system, periplasmatic (ORNabcpp), EC 3.6.3.21
   ATP [cytosol] + Water [cytosol] + Ornithine [periplasm] → ADP [cytosol] + proton [cytosol] + Ornithine [cytosol] + hydrogenphosphate [cytosol]

241. putrescine/ornithine antiporter, periplasmatic (PTRCORNt7pp)
   Ornithine [cytosol] + Putrescine [periplasm] ⇌ Ornithine [periplasm] + Putrescine [cytosol]

242. Ornithine diffusion extracellular to periplasm (ORNtex)
   Ornithine [extracellular space] ⇌ Ornithine [periplasm]

243. putrescine excretion (cytosol to extracellular), periplasmatic (PTRCtex2pp)
   Putrescine [cytosol] → Putrescine [periplasm]

244. Putrescine-ABC transport, periplasmatic (PTRCabcpp), EC 3.6.3.31
   ATP [cytosol] + Water [cytosol] + Putrescine [periplasm] → ADP [cytosol] + proton [cytosol] + hydrogenphosphate [cytosol] + Putrescine [cytosol]

245. putrescine transport in via proton symport, periplasmatic (PTRCt2pp)
   proton [periplasm] + Putrescine [periplasm] → proton [cytosol] + Putrescine [cytosol]

246. Putrescine diffusion extracellular to periplasm (PTRCtex)
   Putrescine [extracellular space] ⇌ Putrescine [periplasm]

247. L-asparagine diffusion extracellular to periplasm (ASN_Ltex)
   L-asparagine [extracellular space] ⇌ L-asparagine [periplasm]

248. L-asparagine reversible transport via proton symport, periplasmatic (ASNt2rpp)
   L-asparagine [periplasm] + proton [periplasm] ⇌ L-asparagine [cytosol] + proton [cytosol]

249. L-aspartate diffusion extracellular to periplasm (ASP_Ltex)
   L-aspartate [extracellular space] ⇌ L-aspartate [periplasm]

250. L-aspartate transport via ABC system, periplasmatic (ASPabcpp), EC 3.6.3.21
   L-aspartate [periplasm] + ATP [cytosol] + Water [cytosol] → ADP [cytosol] + L-aspartate [cytosol] + proton [cytosol] + hydrogenphosphate [cytosol]

251. Aspartate transport via proton symport (2 H) irreversible, periplasmatic (ASPt2_2ipp)
   L-aspartate [periplasm] + 2 proton [periplasm] → L-aspartate [cytosol] + 2 proton [cytosol]

252. L-asparate transport via proton symport (3 H), periplasmatic (ASPt2_3pp)
   L-aspartate [periplasm] + 3 proton [periplasm] → L-aspartate [cytosol] + 3 proton [cytosol]

253. beta-glucuronidase reaction product export atorvastatin-acid, periplasmatic (ATVACIDtepp)
   atorvastatin-acid [cytosol] → atorvastatin-acid [periplasm]

254. atorvastatin-acid diffusion extracellular to periplasm (ATVACIDtex)
   atorvastatin-acid [extracellular space] ⇌ atorvastatin-acid [periplasm]

255. atorvastatin-acyl-glucuronide / G2 diffusion extracellular to periplasm (ATVACYLGLUCtex)
   atorvastatin-acyl-glucuronide / G2 [extracellular space] ⇌ atorvastatin-acyl-glucuronide / G2 [periplasm]

256. Glucuronate transport in via proton symport atorvastatin-acyl-glucuronide / G2, periplasmatic (ATVACYLGLUCt2pp)
   atorvastatin-acyl-glucuronide / G2 [periplasm] + proton [periplasm] → atorvastatin-acyl-glucuronide / G2 [cytosol] + proton [cytosol]

257. atorvastatin-ether-glucuronide -G1 diffusion extracellular to periplasm (ATVETHGLUCtex)
   atorvastatin-ether-glucuronide -G1 [extracellular space] ⇌ atorvastatin-ether-glucuronide -G1 [periplasm]

258. Glucuronate transport in via proton symport atorvastatin-ether-glucuronide -G1, periplasmatic (ATVETHGLUCt2pp)
   atorvastatin-ether-glucuronide -G1 [periplasm] + proton [periplasm] → atorvastatin-ether-glucuronide -G1 [cytosol] + proton [cytosol]

259. atorvastatin-lactone-ether-glucuronide / G3 diffusion extracellular to periplasm (ATVLACGLUCtex)
   atorvastatin-lactone-ether-glucuronide / G3 [extracellular space] ⇌ atorvastatin-lactone-ether-glucuronide / G3 [periplasm]

260. Glucuronate transport in via proton symport atorvastatin-lactone-ether-glucuronide / G3, periplasmatic (ATVLACGLUCt2pp)
   atorvastatin-lactone-ether-glucuronide / G3 [periplasm] + proton [periplasm] → atorvastatin-lactone-ether-glucuronide / G3 [cytosol] + proton [cytosol]

261. beta-glucuronidase reaction product export atorvastatin-lactone, periplasmatic (ATVLACtepp)
   atorvastatin-lactone [cytosol] → atorvastatin-lactone [periplasm]

262. atorvastatin-lactone diffusion extracellular to periplasm (ATVLACtex)
   atorvastatin-lactone [extracellular space] ⇌ atorvastatin-lactone [periplasm]

263. Bis-(P-Hydroxy-Phenyl)-Pyridyl-2-Methane Glucuronide diffusion extracellular to periplasm (BHPM_GLCtex)
   Bis-(P-Hydroxy-Phenyl)-Pyridyl-2-Methane Glucuronide [extracellular space] ⇌ Bis-(P-Hydroxy-Phenyl)-Pyridyl-2-Methane Glucuronide [periplasm]

264. Glucuronate transport in via proton symport Bis-(P-Hydroxy-Phenyl)-Pyridyl-2-Methane Glucuronide, periplasmatic (BHPM_GLCt2pp)
   Bis-(P-Hydroxy-Phenyl)-Pyridyl-2-Methane Glucuronide [periplasm] + proton [periplasm] → Bis-(P-Hydroxy-Phenyl)-Pyridyl-2-Methane Glucuronide [cytosol] + proton [cytosol]

265. beta-glucuronidase reaction product export (Bis-(P-Hydroxyphenyl)-Pyridyl-2-Methane, periplasmatic (BHPMtepp)
   (Bis-(P-Hydroxyphenyl)-Pyridyl-2-Methane [cytosol] → (Bis-(P-Hydroxyphenyl)-Pyridyl-2-Methane [periplasm]

266. (Bis-(P-Hydroxyphenyl)-Pyridyl-2-Methane diffusion extracellular to periplasm (BHPMtex)
   (Bis-(P-Hydroxyphenyl)-Pyridyl-2-Methane [extracellular space] ⇌ (Bis-(P-Hydroxyphenyl)-Pyridyl-2-Methane [periplasm]

267. beta-glucuronidase reaction product export BILR 355, periplasmatic (BILR_355tepp)
   BILR 355 [cytosol] → BILR 355 [periplasm]

268. BILR 355 diffusion extracellular to periplasm (BILR_355tex)
   BILR 355 [extracellular space] ⇌ BILR 355 [periplasm]

269. BILR M10 diffusion extracellular to periplasm (BILR_M10tex)
   BILR M10 [extracellular space] ⇌ BILR M10 [periplasm]

270. Glucuronate transport in via proton symport BILR M10, periplasmatic (BILR_M10t2pp)
   BILR M10 [periplasm] + proton [periplasm] → BILR M10 [cytosol] + proton [cytosol]

271. BILR M12 diffusion extracellular to periplasm (BILR_M12tex)
   BILR M12 [extracellular space] ⇌ BILR M12 [periplasm]

272. Glucuronate transport in via proton symport BILR M12, periplasmatic (BILR_M12t2pp)
   BILR M12 [periplasm] + proton [periplasm] → BILR M12 [cytosol] + proton [cytosol]

273. beta-glucuronidase reaction product export BILR M14, periplasmatic (BILR_M14tepp)
   BILR M14 [cytosol] → BILR M14 [periplasm]

274. BILR M14 diffusion extracellular to periplasm (BILR_M14tex)
   BILR M14 [extracellular space] ⇌ BILR M14 [periplasm]

275. BILR M15 diffusion extracellular to periplasm (BILR_M15tex)
   BILR M15 [extracellular space] ⇌ BILR M15 [periplasm]

276. Glucuronate transport in via proton symport BILR M15, periplasmatic (BILR_M15t2pp)
   BILR M15 [periplasm] + proton [periplasm] → BILR M15 [cytosol] + proton [cytosol]

277. BILR M16 diffusion extracellular to periplasm (BILR_M16tex)
   BILR M16 [extracellular space] ⇌ BILR M16 [periplasm]

278. Glucuronate transport in via proton symport BILR M16, periplasmatic (BILR_M16t2pp)
   BILR M16 [periplasm] + proton [periplasm] → BILR M16 [cytosol] + proton [cytosol]

279. beta-glucuronidase reaction product export BILR M7, periplasmatic (BILR_M7tepp)
   BILR M7 [cytosol] → BILR M7 [periplasm]

280. BILR M7 diffusion extracellular to periplasm (BILR_M7tex)
   BILR M7 [extracellular space] ⇌ BILR M7 [periplasm]

281. Bosentan Glucuronide diffusion extracellular to periplasm (BSN_GLCtex)
   Bosentan Glucuronide [extracellular space] ⇌ Bosentan Glucuronide [periplasm]

282. Glucuronate transport in via proton symport Bosentan Glucuronide, periplasmatic (BSN_GLCt2pp)
   Bosentan Glucuronide [periplasm] + proton [periplasm] → Bosentan Glucuronide [cytosol] + proton [cytosol]

283. beta-glucuronidase reaction product export Bosentan, periplasmatic (BSNtepp)
   Bosentan [cytosol] → Bosentan [periplasm]

284. Bosentan diffusion extracellular to periplasm (BSNtex)
   Bosentan [extracellular space] ⇌ Bosentan [periplasm]

285. Biotin diffusion extracellular to periplasm (BTNtex)
   Biotin [extracellular space] ⇌ Biotin [periplasm]

286. Biotin uptake via permease (reversible), periplasmatic (BTNT5rpp)
   Biotin [periplasm] ⇌ Biotin [cytosol]

287. butanesulfonate diffusion extracellular to periplasm (BUTSO3tex)
   butanesulfonate [extracellular space] ⇌ butanesulfonate [periplasm]

288. butanesulfonate transport via ABC system, periplasmatic (BUTSO3abcpp)
   ATP [cytosol] + butanesulfonate [periplasm] + Water [cytosol] → ADP [cytosol] + butanesulfonate [cytosol] + proton [cytosol] + hydrogenphosphate [cytosol]

289. butyrate diffusion extracellular to periplasm (BUTtex)
   Butyrate [extracellular space] ⇌ Butyrate [periplasm]

290. Butyrate Transport via Proton Symport, Reversible, periplasmatic (BUTt2rpp)
   Butyrate [periplasm] + proton [periplasm] ⇌ Butyrate [cytosol] + proton [cytosol]

291. Benzamide transport via proton symport, periplasm (BZAMt2rpp)
   Benzamide [periplasm] + proton [periplasm] ⇌ Benzamide [cytosol] + proton [cytosol]

292. Benzoic Acid Glucuronide diffusion extracellular to periplasm (BZ_GLCtex)
   Benzoic Acid Glucuronide [extracellular space] ⇌ Benzoic Acid Glucuronide [periplasm]

293. Glucuronate transport in via proton symport Benzoic Acid Glucuronide, periplasmatic (BZ_GLCt2pp)
   Benzoic Acid Glucuronide [periplasm] + proton [periplasm] → Benzoic Acid Glucuronide [cytosol] + proton [cytosol]

294. beta-glucuronidase reaction product export Benzoate, periplasmatic (BZtepp)
   benzoate [cytosol] → benzoate [periplasm]

295. benzoate diffusion extracellular to periplasm (BZtex)
   benzoate [extracellular space] ⇌ benzoate [periplasm]

296. chenodeoxycholate diffusion extracellular to periplasm (C02528tex)
   chenodeoxycholate [extracellular space] ⇌ chenodeoxycholate [periplasm]

297. Bile acid transport, chenodeoxycholate, periplasmatic (BIACt2pp)
   chenodeoxycholate [periplasm] + proton [periplasm] ⇌ chenodeoxycholate [cytosol] + proton [cytosol]

298. calcium(2+) diffusion extracellular to periplasm (CA2tex), EC 3.6.3.8
   calcium(2+) [extracellular space] ⇌ calcium(2+) [periplasm]

299. Calcium transport via proton antiport, irreversible, periplasmatic (CAt4ipp)
   calcium(2+) [periplasm] + proton [cytosol] → calcium(2+) [cytosol] + proton [periplasm]

300. S-carboxy ibuprofen glucuronide diffusion extracellular to periplasm (CARIBUPGLU_Stex)
   S-carboxy ibuprofen glucuronide [extracellular space] ⇌ S-carboxy ibuprofen glucuronide [periplasm]

301. Glucuronate transport in via proton symport (in),S-carboxy ibuprofen glucuronide, periplasmatic (CARIBUPGLU_St2pp)
   S-carboxy ibuprofen glucuronide [periplasm] + proton [periplasm] → S-carboxy ibuprofen glucuronide [cytosol] + proton [cytosol]

302. beta-glucuronidase reaction product export,S-carboxy ibuprofen, periplasmatic (CARIBUP_Stepp)
   S-carboxy ibuprofen [cytosol] → S-carboxy ibuprofen [periplasm]

303. S-carboxy ibuprofen diffusion extracellular to periplasm (CARIBUP_Stex)
   S-carboxy ibuprofen [extracellular space] ⇌ S-carboxy ibuprofen [periplasm]

304. Cob(I)alamin diffusion extracellular to periplasm (CBL1tex)
   Cob(I)alamin [extracellular space] ⇌ Cob(I)alamin [periplasm]

305. Cob(1)alamin transport via ABC system, periplasmatic (CBL1abcpp), EC 3.6.3.33
   ATP [cytosol] + Cob(I)alamin [periplasm] + Water [cytosol] → ADP [cytosol] + Cob(I)alamin [cytosol] + proton [cytosol] + hydrogenphosphate [cytosol]

306. Cobalamin secretion, periplasmatic (CBl1tepp)
   Cob(I)alamin [cytosol] → Cob(I)alamin [periplasm]

307. Cob(II)alamin diffusion extracellular to periplasm (CBL2tex)
   Cob(II)alamin [extracellular space] ⇌ Cob(II)alamin [periplasm]

308. Cob(II)alamin transport via ABC system, periplasmatic (CBL2abcpp)
   ATP [cytosol] + Cob(II)alamin [periplasm] + Water [cytosol] → ADP [cytosol] + Cob(II)alamin [cytosol] + proton [cytosol] + hydrogenphosphate [cytosol]

309. Carbamazepine Glucuronide diffusion extracellular to periplasm (CBZ_GLCtex)
   Carbamazepine Glucuronide [extracellular space] ⇌ Carbamazepine Glucuronide [periplasm]

310. Glucuronate transport in via proton symport Carbamazepine Glucuronide, periplasmatic (CBZ_GLCt2pp)
   Carbamazepine Glucuronide [periplasm] + proton [periplasm] → Carbamazepine Glucuronide [cytosol] + proton [cytosol]

311. beta-glucuronidase reaction product export Carbamazepine, periplasmatic (CBZtepp)
   Carbamazepine [cytosol] → Carbamazepine [periplasm]

312. Carbamazepine diffusion extracellular to periplasm (CBZtex)
   Carbamazepine [extracellular space] ⇌ Carbamazepine [periplasm]

313. cadmium transport out via ABC system, periplasmatic (CD2abc1pp)
   ATP [cytosol] + Cadmium [cytosol] + Water [cytosol] → ADP [cytosol] + Cadmium [periplasm] + proton [cytosol] + hydrogenphosphate [cytosol]

314. Cadmium diffusion extracellular to periplasm (CD2tex)
   Cadmium [extracellular space] ⇌ Cadmium [periplasm]

315. CD6168 Glucuronide diffusion extracellular to periplasm (CD6168_GLCtex)
   CD6168 Glucuronide [extracellular space] ⇌ CD6168 Glucuronide [periplasm]

316. Glucuronate transport in via proton symport CD6168 Glucuronide, periplasmatic (CD6168_GLCt2pp)
   CD6168 Glucuronide [periplasm] + proton [periplasm] → CD6168 Glucuronide [cytosol] + proton [cytosol]

317. beta-glucuronidase reaction product export CD6168, periplasmatic (CD6168tepp)
   CD6168 [cytosol] → CD6168 [periplasm]

318. CD6168 diffusion extracellular to periplasm (CD6168tex)
   CD6168 [extracellular space] ⇌ CD6168 [periplasm]

319. cellobiose diffusion extracellular to periplasm (CELLBtex)
   cellobiose [extracellular space] ⇌ cellobiose [periplasm]

320. cellobiose transport via PEPPyr PTS, periplasmatic (CELBptspp)
   cellobiose [periplasm] + Phosphoenolpyruvate [cytosol] → 6-Phospho-beta-D-glucosyl-(1,4)-D-glucose [cytosol] + Pyruvate [cytosol]

321. L-cysteinylglycine diffusion extracellular to periplasm (CGLYtex)
   L-cysteinylglycine [extracellular space] ⇌ L-cysteinylglycine [periplasm]

322. L-cysteinylglycine transport via ABC system, periplasmatic (CGLYabcpp)
   ATP [cytosol] + L-cysteinylglycine [periplasm] + Water [cytosol] → ADP [cytosol] + L-cysteinylglycine [cytosol] + proton [cytosol] + hydrogenphosphate [cytosol]

323. Chloramphenicol 3-Glucuronide diffusion extracellular to periplasm (CHLPHNCL_GLCtex)
   Chloramphenicol 3-Glucuronide [extracellular space] ⇌ Chloramphenicol 3-Glucuronide [periplasm]

324. Glucuronate transport in via proton symport Chloramphenicol 3-Glucuronide, periplasmatic (CHLPHNCL_GLCt2pp)
   Chloramphenicol 3-Glucuronide [periplasm] + proton [periplasm] → Chloramphenicol 3-Glucuronide [cytosol] + proton [cytosol]

325. beta-glucuronidase reaction product export Chloramphenicol, periplasmatic (CHLPHNCLtepp)
   Chloramphenicol [cytosol] → Chloramphenicol [periplasm]

326. Chloramphenicol diffusion extracellular to periplasm (CHLPHNCLtex)
   Chloramphenicol [extracellular space] ⇌ Chloramphenicol [periplasm]

327. Cholate diffusion extracellular to periplasm (CHOLATEtex)
   Cholate [extracellular space] ⇌ Cholate [periplasm]

328. Bile acid transport, cholate, periplasmatic (BIACt1pp)
   Cholate [periplasm] + proton [periplasm] ⇌ Cholate [cytosol] + proton [cytosol]

329. Choline diffusion extracellular to periplasm (CHOLtex)
   Choline [extracellular space] ⇌ Choline [periplasm]

330. choline transport via proton symport, reversible, periplasmatic (CHLt2rpp)
   Choline [periplasm] + proton [periplasm] ⇌ Choline [cytosol] + proton [cytosol]

331. Citrate diffusion extracellular to periplasm (CITtex)
   Citrate [extracellular space] ⇌ Citrate [periplasm]

332. Citrate transport via succinate antiport, periplasmatic (CITt7pp)
   Citrate [periplasm] + Succinate [cytosol] ⇌ Citrate [cytosol] + Succinate [periplasm]

333. succinate transport via proton symport (2 H), periplasmatic (SUCCt2_2pp)
   2 proton [periplasm] + Succinate [periplasm] → 2 proton [cytosol] + Succinate [cytosol]

334. Succinate transport via diffusion, periplasmatic (SUCCtpp)
   Succinate [cytosol] ⇌ Succinate [periplasm]

335. Succintate transport via proton symport (3 H), periplasmatic (SUCCt2_3pp)
   3 proton [periplasm] + Succinate [periplasm] → 3 proton [cytosol] + Succinate [cytosol]

336. Succinate diffusion extracellular to periplasm (SUCCtex)
   Succinate [extracellular space] ⇌ Succinate [periplasm]

337. iron (III) dicitrate transport via ABC system, periplasmatic (FEDCabcpp)
   ATP [cytosol] + 2 Citrate [periplasm] + Fe3+ [periplasm] + Water [cytosol] → ADP [cytosol] + 2 Citrate [cytosol] + Fe3+ [cytosol] + proton [cytosol] + hydrogenphosphate [cytosol]

338. Carboxycelecoxib Glucuronide diffusion extracellular to periplasm (CLCXB_C_GLCtex)
   Carboxycelecoxib Glucuronide [extracellular space] ⇌ Carboxycelecoxib Glucuronide [periplasm]

339. Glucuronate transport in via proton symport Carboxycelecoxib Glucuronide, periplasmatic (CLCXB_C_GLCt2pp)
   Carboxycelecoxib Glucuronide [periplasm] + proton [periplasm] → Carboxycelecoxib Glucuronide [cytosol] + proton [cytosol]

340. beta-glucuronidase reaction product export Carboxycelecoxib, periplasmatic (CLCXB_Ctepp)
   Carboxycelecoxib [cytosol] → Carboxycelecoxib [periplasm]

341. Carboxycelecoxib diffusion extracellular to periplasm (CLCXB_Ctex)
   Carboxycelecoxib [extracellular space] ⇌ Carboxycelecoxib [periplasm]

342. Celecoxib Glucuronide diffusion extracellular to periplasm (CLCXB_GLCtex)
   Celecoxib Glucuronide [extracellular space] ⇌ Celecoxib Glucuronide [periplasm]

343. Glucuronate transport in via proton symport Celecoxib Glucuronide, periplasmatic (CLCXB_GLCt2pp)
   Celecoxib Glucuronide [periplasm] + proton [periplasm] → Celecoxib Glucuronide [cytosol] + proton [cytosol]

344. beta-glucuronidase reaction product export Celecoxib, periplasmatic (CLCXBtepp)
   Celecoxib [cytosol] → Celecoxib [periplasm]

345. Celecoxib diffusion extracellular to periplasm (CLCXBtex)
   Celecoxib [extracellular space] ⇌ Celecoxib [periplasm]

346. beta-glucuronidase reaction product export Clopidogrel Carboxylic Acid, periplasmatic (CLOBI_Ctepp)
   Clopidogrel Carboxylic Acid [cytosol] → Clopidogrel Carboxylic Acid [periplasm]

347. Clopidogrel Carboxylic Acid diffusion extracellular to periplasm (CLOBI_Ctex)
   Clopidogrel Carboxylic Acid [extracellular space] ⇌ Clopidogrel Carboxylic Acid [periplasm]

348. Clopidogrel Acyl-Beta-D-Glucuronide diffusion extracellular to periplasm (CLOBI_GLCtex)
   Clopidogrel Acyl-Beta-D-Glucuronide [extracellular space] ⇌ Clopidogrel Acyl-Beta-D-Glucuronide [periplasm]

349. Glucuronate transport in via proton symport Clopidogrel Acyl-Beta-D-Glucuronide, periplasmatic (CLOBI_GLCt2pp)
   Clopidogrel Acyl-Beta-D-Glucuronide [periplasm] + proton [periplasm] → Clopidogrel Acyl-Beta-D-Glucuronide [cytosol] + proton [cytosol]

350. Chloride diffusion extracellular to periplasm (CLtex)
   Chloride [extracellular space] ⇌ Chloride [periplasm]

351. Major Facilitator(MFS) TCDB:2.A.1.14.6, periplasmatic (r2137pp)
   Chloride [periplasm] ⇌ Chloride [cytosol]

352. carbon dioxide diffusion extracellular to periplasm (CO2tex)
   Carbon dioxide [extracellular space] ⇌ Carbon dioxide [periplasm]

353. CO2 Transporter via Diffusion, periplasmatic (CO2tpp)
   Carbon dioxide [periplasm] ⇌ Carbon dioxide [cytosol]

354. Co2+ diffusion extracellular to periplasm (COBALT2tex)
   Co2+ [extracellular space] ⇌ Co2+ [periplasm]

355. cobalt transport in/out via permease (no H+), periplasmatic (COBALTt5pp)
   Co2+ [cytosol] ⇌ Co2+ [periplasm]

356. L-Carnitine diffusion extracellular to periplasm (CRNtex)
   L-Carnitine [extracellular space] ⇌ L-Carnitine [periplasm]

357. Carnitine/butyrobetaine antiporter, periplasmatic (CRNt7pp)
   L-Carnitine [periplasm] + gamma-butyrobetaine [cytosol] ⇌ L-Carnitine [cytosol] + gamma-butyrobetaine [periplasm]

358. gamma-butyrobetaine diffusion extracellular to periplasm (GBBTNtex)
   gamma-butyrobetaine [extracellular space] ⇌ gamma-butyrobetaine [periplasm]

359. beta-glucuronidase reaction product export cerivastatin-M1, periplasmatic (CRVSM1tepp)
   cerivastatin-M1 [cytosol] → cerivastatin-M1 [periplasm]

360. cerivastatin-M1 diffusion extracellular to periplasm (CRVSM1tex)
   cerivastatin-M1 [extracellular space] ⇌ cerivastatin-M1 [periplasm]

361. beta-glucuronidase reaction product export cerivastatin-M23, periplasmatic (CRVSM23tepp)
   cerivastatin-M23 [cytosol] → cerivastatin-M23 [periplasm]

362. cerivastatin-M23 diffusion extracellular to periplasm (CRVSM23tex)
   cerivastatin-M23 [extracellular space] ⇌ cerivastatin-M23 [periplasm]

363. cytosine diffusion extracellular to periplasm (CSNtex)
   cytosine [extracellular space] ⇌ cytosine [periplasm]

364. cytosine transport in via proton symport, periplasmatic (CSNt2pp)
   cytosine [periplasm] + proton [periplasm] → cytosine [cytosol] + proton [cytosol]

365. crotonobetaine diffusion extracellular to periplasm (CTBTtex)
   crotonobetaine [extracellular space] ⇌ crotonobetaine [periplasm]

366. Crotonobetaine transport, periplasmatic (CTBTtpp)
   crotonobetaine [cytosol] → crotonobetaine [periplasm]

367. Cu2+ diffusion extracellular to periplasm (CU2tex)
   Cu2+ [extracellular space] ⇌ Cu2+ [periplasm]

368. Copper transport via ABC system, periplasmatic (Cuabcpp)
   ATP [cytosol] + Cu2+ [periplasm] + Water [cytosol] → ADP [cytosol] + Cu2+ [cytosol] + proton [cytosol] + hydrogenphosphate [cytosol]

369. Copper export via ATPase, periplasmatic (Cut1pp)
   ATP [cytosol] + Cu2+ [cytosol] + Water [cytosol] → ADP [cytosol] + Cu2+ [periplasm] + proton [cytosol] + hydrogenphosphate [cytosol]

370. cerivastatin-M1-glucuronide diffusion extracellular to periplasm (CVM1GLUCtex)
   cerivastatin-M1-glucuronide [extracellular space] ⇌ cerivastatin-M1-glucuronide [periplasm]